Phosphatidylcholine Biosynthesis PC(22:1(13Z)/14:0) (SMP0166631, PW168300)

Organism: Rattus norvegicus
Category: Metabolite Pathway / Metabolic
Propagated by homology from PW015695

Description:
Phosphatidylcholines (PC) are a class of phospholipids that incorporate a phosphocholine headgroup into a diacylglycerol backbone. They are the most abundant phospholipid in eukaryotic cell membranes and has both structural and signalling roles. In eukaryotes, there exist two phosphatidylcholine biosynthesis pathways: the Kennedy pathway and the methylation pathway. The Kennedy pathway begins with the direct phosphorylation of free choline into phosphocholine followed by conversion into CDP-choline and subsequently phosphatidylcholine. It is the major synthesis route in animals. The methylation pathway involves the 3 successive methylations of phosphatidylethanolamine to form phosphatidylcholine. The first reaction of the Kennedy pathway involves the cytosol-localized enzyme choline/ethanolamine kinase catalyzing the conversion of choline into phosphocholine. Second, choline-phosphate cytidylyltransferase, localized to the endoplasmic reticulum membrane, catalyzes the conversion of phosphocholine to CDP-choline. Last, choline/ethanolaminephosphotransferase catalyzes phosphatidylcholine biosynthesis from CDP-choline. It requires either magnesium or manganese ions as cofactors. A parallel Kennedy pathway forms phosphatidylethanolamine from ethanolamine - the only difference being a different enzyme, ethanolamine-phosphate cytidylyltransferase, catalyzing the second step. Phosphatidylethanolamine is also synthesized from phosphatidylserine in the mitochondrial membrane by phosphatidylserine decarboxylase. Phosphatidylethanolamine funnels into the methylation pathway in which phosphatidylethanolamine N-methyltransferase (PEMT) then catalyzes three sequential N-methylation steps to convert phosphatidylethanolamine to phosphatidylcholine. PEMT uses S-adenosyl-L-methionine as a methyl donor.

Reactions among these elements:
1. Ethanolamine + Adenosine triphosphate => O-Phosphoethanolamine + Adenosine diphosphate + Hydrogen Ion; catalyst: Choline/ethanolamine kinase (Chka)
2. Cytidine triphosphate + O-Phosphoethanolamine => Pyrophosphate + CDP-ethanolamine; catalyst: Ethanolamine-phosphate cytidylyltransferase (Pcyt2)
3. CDP-ethanolamine + DG(22:1(13Z)/14:0/0:0) => Cytidine monophosphate + PE(22:1(13Z)/14:0); catalyst: Choline/ethanolaminephosphotransferase
4. S-Adenosylmethionine + PE(22:1(13Z)/14:0) => S-Adenosylhomocysteine + PE-NMe(22:1(13Z)/14:0); catalyst: Phosphatidylethanolamine N-methyltransferase
5. PE-NMe(22:1(13Z)/14:0) + S-Adenosylmethionine => PE-NMe2(22:1(13Z)/14:0) + S-Adenosylhomocysteine; catalyst: Phosphatidylethanolamine N-methyltransferase
6. S-Adenosylmethionine + PE-NMe2(22:1(13Z)/14:0) => S-Adenosylhomocysteine + PC(22:1(13Z)/14:0); catalyst: Phosphatidylethanolamine N-methyltransferase
7. Choline + Adenosine triphosphate => Phosphorylcholine + Adenosine diphosphate; catalyst: Choline/ethanolamine kinase (Chka)
8. Phosphorylcholine + Cytidine triphosphate + Hydrogen Ion => CDP-Choline + Pyrophosphate; catalyst: Choline-phosphate cytidylyltransferase (Pcyt1a)
9. CDP-Choline + DG(22:1(13Z)/14:0/0:0) => Cytidine monophosphate + Hydrogen Ion + PC(22:1(13Z)/14:0); catalyst: Choline/ethanolaminephosphotransferase
10. Phosphorylcholine => CDP-Choline; catalyst: Choline-phosphate cytidylyltransferase A (Pcyt2)
11. PS(22:1(13Z)/14:0) => PE(22:1(13Z)/14:0) + Carbon dioxide; catalyst: Phosphatidylserine decarboxylase

Proteins:
Ethanolamine-phosphate cytidylyltransferase (Pcyt2, Q6AZ30); Ethanolamine-phosphate cytidylyltransferase (Pcyt2, O88637); Phosphatidylethanolamine N-methyltransferase (Pemt, Q08388); Phosphatidylethanolamine N-methyltransferase (Pemt, Q5BK89); Choline-phosphate cytidylyltransferase; Choline/ethanolamine kinase; Choline/EthanolaminePhosphoTransferase

Genes in the diagram:
Pcyt1b, Etnk2, Selenoi, Pisd

Metabolites:
Adenosine diphosphate; Adenosine triphosphate; Carbon dioxide; CDP-Choline; CDP-ethanolamine; Choline; Cytidine monophosphate; Cytidine triphosphate; DG(22:1(13Z)/14:0/0:0); Ethanolamine; Hydrogen Ion; O-Phosphoethanolamine; PC(22:1(13Z)/14:0); PE(22:1(13Z)/14:0); PE-NMe(22:1(13Z)/14:0); PE-NMe2(22:1(13Z)/14:0); Phosphorylcholine; PS(22:1(13Z)/14:0); Pyrophosphate; S-Adenosylhomocysteine; S-Adenosylmethionine

References:
PMID 10493918, PMID 15489334, PMID 22673903, PMID 15057822, PMID 15632090